One subsystem of 435590.9.PATRIC.KEGGprot.bhi (csbl/cdifficile_diet_interactions), a genome-scale metabolic model of an organism or community that the file does not name: 3 reactions and 2 genes.
The model file names no subsystems; reactions are grouped by the subsystem or pathway that their identifiers have in BiGG, VMH, KEGG or MetaCyc, so a group may be only a fragment of its pathway.
Gene identifiers with a prefix, such as bvu:BVU_0760, appear to be sequence matches in KEGG and can belong to other species.

reaction | equation | compartment | EC | gene rule | PMID
2-phenyl-1,3-propanediol monocarbamate:NAD+ oxidoreductase | 2-Phenyl-1,3-propanediol monocarbamate + NAD <=> 3-Carbamoyl-2-phenylpropionaldehyde + NADH + H+ | cytosol | 1.1.1.1 | bvu:BVU_0760 or bfr:BF1290 | -
4-hydroxy-5-phenyltetrahydro-1,3-oxazin-2-one:NAD+ oxidoreductase | 4-Hydroxy-5-phenyltetrahydro-1,3-oxazin-2-one + NAD => 5-Phenyl-1,3-oxazinane-2,4-dione + NADH + H+ | cytosol | 1.1.1.1 | bvu:BVU_0760 or bfr:BF1290 | -
alcophosphamide:NAD+ oxidoreductase | Aldophosphamide + NADH + H+ <=> Alcophosphamide + NAD | cytosol | 1.1.1.1 | bvu:BVU_0760 or bfr:BF1290 | -

Genes: bvu:BVU_0760, bfr:BF1290

Subsystem: Drug metabolism - cytochrome P450